Glyoxylate and dicarboxylate metabolism in an organism or community that the file does not name
Subsystem of bin10.fa_assembly.RAST.mdl (vicru93/Community-scale-metabolic-modelling-in-AD), a genome-scale metabolic model of an organism or community that the file does not name. It holds 5 reactions and 8 genes.
The model file names no subsystems; reactions are grouped by the subsystem or pathway that their identifiers have in BiGG, VMH, KEGG or MetaCyc, so a group may be only a fragment of its pathway.

1. (3R)-3-Hydroxybutanoyl-CoA hydro-lyase, EC 4.2.1.55
   (R)-3-Hydroxybutanoyl-CoA ⇌ H2O + Crotonyl-CoA  (cytosol)
   Genes: bin10.fa_assembly.RAST.CDS.2085 and bin10.fa_assembly.RAST.CDS.2085_mRNA
   KEGG R03027; MetaNetX MNXR107898

2. (R,R)-tartrate hydro-lyase (oxaloacetate-forming), EC 4.2.1.32
   Tartrate → H2O + Oxaloacetate  (cytosol)
   Genes: bin10.fa_assembly.RAST.CDS.2399 and bin10.fa_assembly.RAST.CDS.2380 and bin10.fa_assembly.RAST.CDS.2379
   Rhea 15416; KEGG R00339; MetaNetX MNXR104718

3. 4-hydroxy-2-oxoglutarate glyoxylate-lyase (pyruvate-forming), EC 4.1.3.42, 4.1.3.16
   4-Hydroxy-2-oxoglutarate ⇌ Pyruvate + Glyoxalate  (cytosol)
   Genes: bin10.fa_assembly.RAST.CDS.141
   Rhea 18172; KEGG R00470; MetaNetX MNXR97219

4. 2-Phosphoglycolate phosphohydrolase, EC 3.1.3.18
   H2O + 2-Phosphoglycolate → Phosphate + Glycolate  (cytosol)
   Genes: bin10.fa_assembly.RAST.CDS.167_mRNA and bin10.fa_assembly.RAST.CDS.167
   Rhea 14372, 14370; KEGG R01334; MetaNetX MNXR102543

5. 10-Formyltetrahydrofolate amidohydrolase, EC 3.5.1.10
   H2O + 10-Formyltetrahydrofolate → Formate + H+ + Tetrahydrofolate  (cytosol)
   Rhea 19836, 19834; KEGG R00944; MetaNetX MNXR139017

Genes: bin10.fa_assembly.RAST.CDS.2085, bin10.fa_assembly.RAST.CDS.2085_mRNA, bin10.fa_assembly.RAST.CDS.2399, bin10.fa_assembly.RAST.CDS.2380, bin10.fa_assembly.RAST.CDS.2379, bin10.fa_assembly.RAST.CDS.141, bin10.fa_assembly.RAST.CDS.167_mRNA, bin10.fa_assembly.RAST.CDS.167